Pathway: Lipopolysaccharide biosynthesis - Shewanella sp. MTB7
KEGG pathway shem00540
Organism: Shewanella sp. MTB7 (Prokaryotes > Bacteria > other Gammaproteobacteria > Shewanella)
Genes are placed on KEGG's reference pathway by orthology. The organism may not use every step.
Only part of this genome's gene assignments is listed here.
Class: Metabolism > Glycan biosynthesis and metabolism

KDO2-lipid A biosynthesis, Raetz pathway, LpxL-LpxM type (module M00060, complete in this genome):
(1) UDP-N-acetyl-alpha-D-glucosamine => UDP-3-O-(3-hydroxytetradecanoyl)-N-acetylglucosamine. (3R)-3-Hydroxytetradecanoyl-[acyl-carrier protein] + UDP-N-acetyl-alpha-D-glucosamine <=> Acyl-carrier protein + UDP-3-O-(3-hydroxytetradecanoyl)-N-acetylglucosamine (R04567, EC 2.3.1.129). Catalysed by UDP-N-acetylglucosamine acyltransferase: lpxA (HWQ47_18715).
(2) UDP-3-O-(3-hydroxytetradecanoyl)-N-acetylglucosamine => UDP-3-O-(3-hydroxytetradecanoyl)-D-glucosamine. UDP-3-O-(3-hydroxytetradecanoyl)-N-acetylglucosamine + H2O <=> UDP-3-O-(3-hydroxytetradecanoyl)-D-glucosamine + Acetate (R04587, EC 3.5.1.108). Catalysed by UDP-3-O-[3-hydroxymyristoyl] N-acetylglucosamine deacetylase: lpxC (HWQ47_02330).
(3) UDP-3-O-(3-hydroxytetradecanoyl)-D-glucosamine => UDP-2,3-bis(3-hydroxytetradecanoyl)glucosamine. UDP-3-O-(3-hydroxytetradecanoyl)-D-glucosamine + (3R)-3-Hydroxytetradecanoyl-[acyl-carrier protein] <=> UDP-2,3-bis(3-hydroxytetradecanoyl)glucosamine + Acyl-carrier protein (R04550, EC 2.3.1.191). Catalysed by UDP-3-O-[3-hydroxymyristoyl] glucosamine N-acyltransferase: lpxD (HWQ47_18725).
(4) UDP-2,3-bis(3-hydroxytetradecanoyl)glucosamine => Lipid X. Reaction R04549.
(5) UDP-2,3-bis(3-hydroxytetradecanoyl)glucosamine + Lipid X => Lipid A disaccharide. UDP-2,3-bis(3-hydroxytetradecanoyl)glucosamine + Lipid X <=> UDP + Lipid A disaccharide (R04606, EC 2.4.1.182). Catalysed by lipid-A-disaccharide synthase: lpxB (HWQ47_18710).
(6) Lipid A disaccharide => 2,3,2'3'-Tetrakis(3-hydroxytetradecanoyl)-D-glucosaminyl-1,6-beta-D-glucosamine 1,4'-bisphosphate. ATP + Lipid A disaccharide <=> ADP + 2,3,2'3'-Tetrakis(3-hydroxytetradecanoyl)-D-glucosaminyl-1,6-beta-D-glucosamine 1,4'-bisphosphate (R04657, EC 2.7.1.130). Catalysed by tetraacyldisaccharide 4'-kinase: lpxK (HWQ47_16395).
(7) 2,3,2'3'-Tetrakis(3-hydroxytetradecanoyl)-D-glucosaminyl-1,6-beta-D-glucosamine 1,4'-bisphosphate => 3-Deoxy-D-manno-octulosonyl-lipid IV(A). 2,3,2'3'-Tetrakis(3-hydroxytetradecanoyl)-D-glucosaminyl-1,6-beta-D-glucosamine 1,4'-bisphosphate + CMP-3-deoxy-D-manno-octulosonate <=> 3-Deoxy-D-manno-octulosonyl-lipid IV(A) + CMP (R04658, EC 2.4.99.12). Catalysed by 3-deoxy-D-manno-octulosonic-acid transferase: waaA (HWQ47_00585).
(8) 3-Deoxy-D-manno-octulosonyl-lipid IV(A) => KDO2-lipid IVA. 3-Deoxy-D-manno-octulosonyl-lipid IV(A) + CMP-3-deoxy-D-manno-octulosonate <=> KDO2-lipid IVA + CMP (R05074, EC 2.4.99.13). Catalysed by 3-deoxy-D-manno-octulosonic-acid transferase: waaA.
(9) KDO2-lipid IVA => Lauroyl-KDO2-lipid IV(A). Dodecanoyl-[acyl-carrier protein] + KDO2-lipid IVA <=> Lauroyl-KDO2-lipid IV(A) + Acyl-carrier protein (R05146, EC 2.3.1.241). Catalysed by Kdo2-lipid IVA lauroyltransferase/acyltransferase: lpxL (HWQ47_04300).
(10) Lauroyl-KDO2-lipid IV(A) => KDO2-lipid A. Tetradecanoyl-[acp] + Lauroyl-KDO2-lipid IV(A) <=> KDO2-lipid A + Acyl-carrier protein (R05075, EC 2.3.1.243). Catalysed by lauroyl-Kdo2-lipid IVA myristoyltransferase: lpxM (HWQ47_11345).

Further reactions:
- Lipid IVB => Deacyl-lipid IVB. Lipid IVB + H2O <=> Deacyl-lipid IVB + (R)-3-Hydroxymyristic acid (R12198, EC 3.1.1.-). Catalysed by lipid A 3-O-deacylase: HWQ47_05600.
- 2,3,2'3'-Tetrakis(3-hydroxytetradecanoyl)-D-glucosaminyl-1,6-beta-D-glucosamine 1,4'-bisphosphate => Deacyl-lipid IVA. 2,3,2'3'-Tetrakis(3-hydroxytetradecanoyl)-D-glucosaminyl-1,6-beta-D-glucosamine 1,4'-bisphosphate + H2O <=> Deacyl-lipid IVA + (R)-3-Hydroxymyristic acid (R12199, EC 3.1.1.-). Catalysed by lipid A 3-O-deacylase: HWQ47_05600.
- (9Z)-Hexadec-9-enoyl-KDO2-lipid IV(A) => Palmitoleoyl-myristoyl-KDO2-lipid A. Tetradecanoyl-[acp] + (9Z)-Hexadec-9-enoyl-KDO2-lipid IV(A) <=> Palmitoleoyl-myristoyl-KDO2-lipid A + Acyl-carrier protein (R12197, EC 2.3.1.243). Catalysed by lauroyl-Kdo2-lipid IVA myristoyltransferase: lpxM.
- Octadecanoyl-[acyl-carrier protein] + H. pylori KDO2-lipid IVA <=> Stearoyl-KDO2-lipid IVA + Acyl-carrier protein (R12193, EC 2.3.1.-). Catalysed by Kdo2-lipid IVA lauroyltransferase/acyltransferase: lpxL.
- 3-Deoxy-D-manno-octulosonyl-lipid IV(A) + CMP-3-deoxy-D-manno-octulosonate <=> Di[3-deoxy-D-manno-octulosonyl]-lipid IV(A) + CMP (R06285, EC 2.4.99.13). Catalysed by 3-deoxy-D-manno-octulosonic-acid transferase: waaA.

Modules complete in this genome:
- KDO2-lipid A biosynthesis, Raetz pathway, LpxL-LpxM type (M00060)
